Valine, leucine and isoleucine biosynthesis in Prochlorococcus marinus subsp. pastoris str. CCMP1986
Subsystem of Model Exported from COBRA Toolbox (segrelab/Prochlorococcus_Model), a genome-scale metabolic model of Prochlorococcus marinus subsp. pastoris str. CCMP1986. It holds 16 reactions and 8 genes.

1. 3-Isopropylmalate hydro-lyase
   (2R_3S)-3-Isopropylmalate <=> H2O + 2-Isopropylmaleate  (cytoplasm)
   Genes: COBRAProtein103 and COBRAProtein104

2. 2-Isopropylmalate hydro-lyase
   alpha-Isopropylmalate <=> H2O + 2-Isopropylmaleate  (cytoplasm)
   Genes: COBRAProtein103 and COBRAProtein104

3. (2R,3S)-3-isopropylmalate:NAD+ oxidoreductase
   NAD+ + (2R_3S)-3-Isopropylmalate => NADH + H+ + (2S)-2-Isopropyl-3-oxosuccinate  (cytoplasm)
   Genes: COBRAProtein293

4. Spontaneous
   (2S)-2-Isopropyl-3-oxosuccinate => CO2 + 4-Methyl-2-oxopentanoate  (cytoplasm)

5. (R)-2,3-Dihydroxy-3-methylbutanoate:NADP+ oxidoreductase (isomerizing)
   NADP+ + (R)-2_3-Dihydroxy-3-methylbutanoate <=> NADPH + H+ + 3-Hydroxy-3-methyl-2-oxobutanoic acid  (cytoplasm)
   Genes: COBRAProtein444

6. (S)-2-Acetolactate methylmutase
   (S)-2-Acetolactate <=> 3-Hydroxy-3-methyl-2-oxobutanoic acid  (cytoplasm)
   Genes: COBRAProtein444

7. (R)-2,3-Dihydroxy-3-methylbutanoate hydro-lyase
   (R)-2_3-Dihydroxy-3-methylbutanoate => H2O + 3-Methyl-2-oxobutanoic acid  (cytoplasm)
   Genes: COBRAProtein286

8. acetyl-CoA:3-methyl-2-oxobutanoate C-acetyltransferase
   H2O + Acetyl-CoA + 3-Methyl-2-oxobutanoic acid => CoA + alpha-Isopropylmalate  (cytoplasm)
   Genes: COBRAProtein372

9. (R)-2,3-Dihydroxy-3-methylpentanoate:NADP+ oxidoreductase
   NADP+ + (R)-2_3-Dihydroxy-3-methylpentanoate <=> NADPH + H+ + (R)-3-Hydroxy-3-methyl-2-oxopentanoate  (cytoplasm)
   Genes: COBRAProtein444

10. (S)-2-Aceto-2-hydroxybutanoate:NADP+ oxidoreductase
   (S)-2-Aceto-2-hydroxybutanoate <=> (R)-3-Hydroxy-3-methyl-2-oxopentanoate  (cytoplasm)
   Genes: COBRAProtein444

11. (R)-2,3-Dihydroxy-3-methylpentanoate hydro-lyase
   (R)-2_3-Dihydroxy-3-methylpentanoate => H2O + (S)-3-Methyl-2-oxopentanoic acid  (cytoplasm)
   Genes: COBRAProtein286

12. (R)-citramalate synthase
   H2O + Pyruvate + Acetyl-CoA => CoA + (R)-2-Methylmalate  (cytoplasm)

13. (R)-2-Methylmalate hydro-lyase
   (R)-2-Methylmalate => H2O + 2-Methylmaleate  (cytoplasm)
   Genes: COBRAProtein103 and COBRAProtein104

14. 2-methylmaleate hydratase
   H2O + 2-Methylmaleate => D-erythro-3-Methylmalate  (cytoplasm)
   Genes: COBRAProtein103 and COBRAProtein104

15. (2R,3S)-3-methylmalate:NAD+ oxidoreductase
   NAD+ + D-erythro-3-Methylmalate => NADH + CO2 + H+ + 2-Oxobutanoate  (cytoplasm)
   Genes: COBRAProtein293

16. pyruvate:2-oxobutanoate acetaldehydetransferase
   Pyruvate + 2-Oxobutanoate => CO2 + (S)-2-Aceto-2-hydroxybutanoate  (cytoplasm)
   Genes: COBRAProtein202 and COBRAProtein399